Butanoate metabolism in Proteus mirabilis HI4320
Subsystem of 529507.6 (emmamglass/ProbioticsAndWomensHealth), a genome-scale metabolic model of Proteus mirabilis HI4320. It holds 6 reactions and 4 genes.
The model file names no subsystems; reactions are grouped by the subsystem or pathway that their identifiers have in BiGG, VMH, KEGG or MetaCyc, so a group may be only a fragment of its pathway.
Gene identifiers with a prefix, such as pmr:PMI1486, appear to be sequence matches in KEGG and can belong to other species.

1. butanal dehydrogenase, EC 1.2.1.10, 1.2.1.57, 1.2.1.87
   Butanal + NAD + CoA <-> NADH + H+ + Butyryl-CoA  (cytosol)
   Genes: pmr:PMI1486 or cno:NT01CX_0488

2. (S,S)-Butane-2,3-diol:NAD+ oxidoreductase, EC 1.1.1.76
   (S,S)-2,3-Butanediol + NAD <-> NADH + H+ + ACTN  (cytosol)
   Genes: pmr:PMI2092

3. Acetoin:NAD+ oxidoreductase, EC 1.1.1.-, 1.1.1.304, 1.1.1.5
   ACTN + NAD <-> DTYL + NADH + H+  (cytosol)
   Genes: pmr:PMI2092

4. (R)-Acetoin:NAD+ oxidoreductase, EC 1.1.1.303
   (-)-acetoin + NAD <-> NADH + H+ + DTYL  (cytosol)
   Genes: pmr:PMI2092

5. (R,R)-Butane-2,3-diol:NAD+ oxidoreductase, EC 1.1.1.4
   BDOH + NAD <-> NADH + H+ + ACTN  (cytosol)
   Genes: pmr:PMI2092

6. (S)-2-Hydroxy-2-Methyl-3-Oxobutanoate Carboxy-Lyase, EC 4.1.1.5
   H+ + (2S)-2-hydroxy-2-methyl-3-oxobutanoate -> CO2 + (-)-acetoin  (cytosol)
   Genes: pmr:PMI1059

Genes: pmr:PMI1486, cno:NT01CX_0488, pmr:PMI2092, pmr:PMI1059